One subsystem of L_lactis_310 (DriesClose/Validation-PaRMMoSaHN), a genome-scale metabolic model of an organism or community that the file does not name: 4 reactions and 2 genes.

1. (R)-Pantoate:NADP+ 2-oxidoreductase, EC 1.1.1.169
   NADP + Pantoate <=> H+ + NADPH + 2-Dehydropantoate  (cytosol)
   Genes: MAHDIM_07535
   KEGG R02472; MetaNetX MNXR97779

2. ATP:pantothenate 4'-phosphotransferase, EC 2.7.1.33
   ATP + Pantetheine => H+ + ADP + Phosphopantetheine  (cytosol)
   Genes: MAHDIM_07860
   KEGG R02971; MetaNetX MNXR95885

3. ATP:pantothenate 4'-phosphotransferase, EC 2.7.1.33
   ATP + N-Pantothenoylcysteine => H+ + ADP + (R)-4'-Phosphopantothenoyl-L-cysteine  (cytosol)
   Genes: MAHDIM_07860
   KEGG R04391; MetaNetX MNXR95866

4. ATP:pantothenate 4'-phosphotransferase, EC 2.7.1.33
   ATP + PAN => H+ + ADP + 4-phosphopantothenate  (cytosol)
   Genes: MAHDIM_07860
   KEGG R03018; MetaNetX MNXR103050

Genes: MAHDIM_07535, MAHDIM_07860

Subsystem: phosphopantothenate biosynthesis I